Cardiolipin Biosynthesis CL(a-13:0/i-19:0/i-21:0/a-25:0) (SMP0047787, PW048693)

Organism: Homo sapiens
Category: Disease

Summary:
Cardiolipin (CL) is an important component of the inner mitochondrial membrane where it constitutes about 20% of the total lipid composition. It is essential for the optimal function of numerous enzymes that are involved in mitochondrial energy metabolism. (Wikipedia) Cardiolipin biosynthesis occurs mainly in the mitochondria, but there also exists an alternative synthesis route for CDP-diacylglycerol that takes place in the endoplasmic reticulum. This second route may supplement this pathway. All membrane-localized enzymes are coloured dark green in the image. First, dihydroxyacetone phosphate (or glycerone phosphate) from glycolysis is used by the cytosolic enzyme glycerol-3-phosphate dehydrogenase [NAD(+)] to synthesize sn-glycerol 3-phosphate. Second, the mitochondrial outer membrane enzyme glycerol-3-phosphate acyltransferase esterifies an acyl-group to the sn-1 position of sn-glycerol 3-phosphate to form 1-acyl-sn-glycerol 3-phosphate (lysophosphatidic acid or LPA). Third, the enzyme 1-acyl-sn-glycerol-3-phosphate acyltransferase converts LPA into phosphatidic acid (PA or 1,2-diacyl-sn-glycerol 3-phosphate) by esterifying an acyl-group to the sn-2 position of the glycerol backbone. PA is then transferred to the inner mitochondrial membrane to continue cardiolipin synthesis. Fourth, magnesium-dependent phosphatidate cytidylyltransferase catalyzes the conversion of PA into CDP-diacylglycerol. Fifth, CDP-diacylglycerol--glycerol-3-phosphate 3-phosphatidyltransferase synthesizes phosphatidylglycerophosphate (PGP). Sixth, phosphatidylglycerophosphatase and protein-tyrosine phosphatase dephosphorylates PGP to form phosphatidylglycerol (PG). Last, cardiolipin synthase catalyzes the synthesis of cardiolipin by transferring a phosphatidyl group from a second CDP-diacylglycerol to PG. It requires a divalent metal cation cofactor. Newly synthesized cardiolipins undergo remodeling, a process carried out by the enzyme tafazzin. A mutated tafazzin gene disrupts this post-synthetic remodeling and causes Barth syndrome (BTHS), an X-linked human disease (PMID: 16973164). BTHS patients seem to lack acyl specificity and consequently, many potential cardiolipin species can exist (PMID: 16226238).

Proteins:
Phosphatidate cytidylyltransferase 2 (CDS2, O95674); Cardiolipin synthase (CRLS1, Q9UJA2); CDP-diacylglycerol--glycerol-3-phosphate 3-phosphatidyltransferase, mitochondrial (PGS1, Q32NB8); Glycerol-3-phosphate acyltransferase 1, mitochondrial (GPAM, Q9HCL2); Glycerol-3-phosphate dehydrogenase [NAD(+)], cytoplasmic (GPD1, P21695); Phosphatidylglycerophosphatase and protein-tyrosine phosphatase 1 (PTPMT1, Q8WUK0); 1-acyl-sn-glycerol-3-phosphate acyltransferase epsilon (AGPAT5, Q9NUQ2)

Metabolites:
Anteisotridecanoyl-CoA; CDP-DG(a-13:0/i-19:0); CDP-DG(i-21:0/a-25:0); CL(a-13:0/i-19:0/i-21:0/a-25:0); Coenzyme A; Cytidine monophosphate; Cytidine triphosphate; Dihydroxyacetone phosphate; Glycerol 3-phosphate; Hydrogen Ion; Isononadecanoyl-CoA; LPA(a-13:0/0:0); NAD; NADH; PA(a-13:0/i-19:0); PG(a-13:0/i-19:0); PGP(a-13:0/i-19:0); Phosphate; Pyrophosphate; Water

Reactions and transport:
1. NADH + Dihydroxyacetone phosphate + Hydrogen Ion => NAD + Glycerol 3-phosphate; catalyst: Glycerol-3-phosphate dehydrogenase [NAD(+)], cytoplasmic (GPD1)
2. Anteisotridecanoyl-CoA + Glycerol 3-phosphate => Coenzyme A + LPA(a-13:0/0:0); catalyst: Glycerol-3-phosphate acyltransferase 1, mitochondrial (GPAM)
3. LPA(a-13:0/0:0) + Isononadecanoyl-CoA => Coenzyme A + PA(a-13:0/i-19:0); catalyst: 1-acyl-sn-glycerol-3-phosphate acyltransferase epsilon (AGPAT5)
4. Cytidine triphosphate + PA(a-13:0/i-19:0) => CDP-DG(a-13:0/i-19:0) + Pyrophosphate; catalyst: Phosphatidate cytidylyltransferase 2 (CDS2); EC 2.7.7.41
5. CDP-DG(a-13:0/i-19:0) + Glycerol 3-phosphate => Cytidine monophosphate + PGP(a-13:0/i-19:0); catalyst: CDP-diacylglycerol--glycerol-3-phosphate 3-phosphatidyltransferase, mitochondrial (PGS1); EC 2.7.8.5
6. Water + PGP(a-13:0/i-19:0) => PG(a-13:0/i-19:0) + Phosphate; catalyst: Phosphatidylglycerophosphatase and protein-tyrosine phosphatase 1 (PTPMT1)
7. PG(a-13:0/i-19:0) + CDP-DG(i-21:0/a-25:0) => Cytidine monophosphate + CL(a-13:0/i-19:0/i-21:0/a-25:0); catalyst: Cardiolipin synthase (CRLS1)

Linked pathways:
Glycolysis via Dihydroxyacetone phosphate

References:
PMID 16678169, PMID 21173190, PMID 22409430, PMID 18238778, PMID 16460752, PMID 24549054, PMID 7772607, PMID 14702039, PMID 17974005